new_model_v2 (LewisLabUCSD/celegans_reconciliation): Selenocompound metabolism
Organism: an organism or community that the file does not name
10 reactions and 12 genes.

1. L-selenocysteine selenide-lyase (L-alanine-forming) (RC03599)
   Pyridoxine 5-phosphate + Selenocysteine <=> H+ + L-Alanine + Selenide + Pyridoxal 5-phosphate  (cytosol)
   Genes: F13H8.9

2. Hydrogen selenide:NADP+ oxidoreductase (RC03596)
   3 H2O + 3 NADP+ + Selenide <=> 4 H+ + 3 NADPH + Selenite  (cytosol)
   Genes: C06G3.7

3. ATP:selenide, water phosphotransferase (RC03595)
   ATP + H2O + Selenide => AMP + Phosphate + Selenophosphate  (cytosol)
   Genes: Y45F10A.4

4. selenophosphate:O-phospho-L-seryl-tRNA(Sec) selenium transferase (RC08224)
   Selenophosphate + O-Phosphoseryl-tRNA(Sec) <=> H+ + Diphosphate + L-Selenocysteinyl-tRNA(Sec)  (cytosol)
   Genes: D1054.13

5. Selenoprotein synthesis (single aminoacid) (DMN0073)
   0.324 ATP + 2.324 H2O + 2 GTP + L-Selenocysteinyl-tRNA(Sec) => 0.324 ADP + 2.324 H+ + 2.324 Phosphate + 2 GDP + tRNA(Sec)  (cytosol)
   Genes: C06G3.7

6. S-adenosyl-L-methionine:hydrogen-selenide Se-methyltransferase (RC09371)
   S-Adenosyl-L-methionine + Selenide => H+ + S-Adenosyl-L-homocysteine + Methylselenol  (cytosol)
   Genes: Y53F4B.4 or ZK1128.2

7. Selenomethionine methanethiol-lyase (deaminating) (RC04770)
   H2O + L-Selenomethionine <=> H+ + Ammonium + 2-Oxobutanoate + Methylselenol  (cytosol)
   Genes: C12C8.2 or F22B8.6 or ZK1127.10

8. methylselenol demand (DMN0025)
   Methylselenol =>  (cytosol)
   Genes: NA

9. L-seryl-tRNA(Sec) kinase (RC08223)
   ATP + L-Seryl-tRNA(Sec) <=> ADP + O-Phosphoseryl-tRNA(Sec)  (cytosol)
   Genes: Y49E10.22

10. ATP:selenate adenylyltransferase (RC04929)
   ATP + H+ + Selenate => Diphosphate + Adenylylselenate  (cytosol)
   Genes: T14G10.1

Genes: C06G3.7, F13H8.9, Y45F10A.4, D1054.13, Y49E10.22, Y53F4B.4, ZK1128.2, T14G10.1, C12C8.2, F22B8.6, ZK1127.10, NA